De Novo Triacylglycerol Biosynthesis TG(8:0/18:0/a-17:0) (SMP0102858, PW103898)

Organism: Mus musculus
Category: Metabolic
Propagated by homology from PW038175

Reactions:
1. NADH + Dihydroxyacetone phosphate + Hydrogen Ion => NAD + Glycerol 3-phosphate; catalyst: Glycerol-3-phosphate dehydrogenase [NAD(+)], cytoplasmic (Gpd1)
2. Octanoyl-CoA + Glycerol 3-phosphate => Coenzyme A + LPA(8:0/0:0); catalyst: Glycerol-3-phosphate acyltransferase 1, mitochondrial (Gpam)
3. Transport: LPA(8:0/0:0) [Mitochondrial Outer Membrane] => LPA(8:0/0:0) [Endoplasmic Reticulum Membrane]
4. LPA(8:0/0:0) + Stearoyl-CoA => Coenzyme A + PA(8:0/18:0); catalyst: 1-acyl-sn-glycerol-3-phosphate acyltransferase beta (Agpat2)
5. Water + PA(8:0/18:0) => DG(8:0/18:0/0:0) + Phosphate; catalyst: Phosphatidate phosphatase LPIN1 (Lpin1)
6. Anteisoheptadecanoyl-CoA + DG(8:0/18:0/0:0) => Coenzyme A + TG(8:0/18:0/a-17:0); catalyst: Diacylglycerol O-acyltransferase 1 (Dgat1)

Linked pathways:
Glycolysis via Dihydroxyacetone phosphate

Proteins:
Diacylglycerol O-acyltransferase 1 (Dgat1, Q9Z2A7); Glycerol-3-phosphate acyltransferase 1, mitochondrial (Gpam, Q61586); Phosphatidate phosphatase LPIN1 (Lpin1, Q91ZP3); 1-acyl-sn-glycerol-3-phosphate acyltransferase beta (Agpat2, Q8K3K7); Glycerol-3-phosphate dehydrogenase [NAD(+)], cytoplasmic (Gpd1, P13707)

Metabolites:
Anteisoheptadecanoyl-CoA; Coenzyme A; DG(8:0/18:0/0:0); Dihydroxyacetone phosphate; Glycerol 3-phosphate; Hydrogen Ion; LPA(8:0/0:0); NAD; NADH; Octanoyl-CoA; PA(8:0/18:0); Phosphate; Stearoyl-CoA; TG(8:0/18:0/a-17:0); Water

Description:
A triglyceride (TG, triacylglycerol, TAG, or triacylglyceride) is an ester derived from glycerol and three fatty acids. Triglycerides are the main constituents of body fat in humans and other animals, as well as vegetable fat. They are also present in the blood to enable the bidirectional transference of adipose fat and blood glucose from the liver, and are a major component of human skin oils (Wikipedia). De novo biosynthesis of triglycerides is also known as the phosphatidic acid pathway, and it is mainly associated with the liver and adipose tissue. All membrane-localized enzymes are coloured dark green in the image. First, dihydroxyacetone phosphate (or glycerone phosphate) from glycolysis is used by the cytosolic enzyme glycerol-3-phosphate dehydrogenase [NAD(+)] to synthesize sn-glycerol 3-phosphate. Second, the mitochondrial outer membrane enzyme glycerol-3-phosphate acyltransferase esterifies an acyl-group to the sn-1 position of sn-glycerol 3-phosphate to form 1-acyl-sn-glycerol 3-phosphate (lysophosphatidic acid or LPA). The next three steps are localized to the endoplasmic reticulum membrane. The enzyme 1-acyl-sn-glycerol-3-phosphate acyltransferase converts LPA into phosphatidic acid (1,2-diacyl-sn-glycerol 3-phosphate) by esterifying an acyl-group to the sn-2 position of the glycerol backbone. Next, magnesium-dependent phosphatidate phosphatase catalyzes the conversion of phosphatidic acid into diacylglycerol. Last, the enzyme diacylglycerol O-acyltransferase synthesizes triacylglycerol from diacylglycerol and a fatty acyl-CoA.

References:
PMID 8944226